One subsystem of EMBL GEMs Roseburia hominis A2 183, a genome-scale metabolic model of Roseburia hominis A2 183: 20 reactions and 28 genes.
The model file names no subsystems; reactions are grouped by the subsystem or pathway that their identifiers have in BiGG, VMH, KEGG or MetaCyc, so a group may be only a fragment of its pathway.

1. Alcohol dehydrogenase (ethanol, NADP), EC 1.1.1.1, 1.1.1.184, 1.1.1.2
   Ethanol + NADP+ ⇌ Acetaldehyde + H+ + NADPH  (cytosol)
   Genes: WP_014081290.1

2. Enolase, EC 4.2.1.11
   D-Glycerate 2-phosphate ⇌ H2O + Phosphoenolpyruvate  (cytosol)
   Genes: WP_014080388.1 or WP_044024975.1

3. Pyruvate kinase, EC 2.7.1.40
   ADP + H+ + Phosphoenolpyruvate → ATP + Pyruvate  (cytosol)
   Genes: WP_014078830.1 or WP_014081010.1

4. L-lactate dehydrogenase, EC 1.1.1.27
   L-Lactate + NAD+ ⇌ H+ + NADH + Pyruvate  (cytosol)
   Genes: WP_014081204.1

5. Glucose 6 phosphate isomerase, EC 5.3.1.9
   Beta D glucose 6 phosphate ⇌ D-Fructose 6-phosphate  (cytosol)
   Genes: WP_014081056.1

6. Phosphofructokinase, EC 2.7.1.11
   ATP + D-Fructose 6-phosphate → ADP + D-Fructose 1,6-bisphosphate + H+  (cytosol)
   Genes: WP_014078890.1 or WP_014079114.1 or WP_014080942.1

7. Fructose-bisphosphate aldolase, EC 4.1.2.13
   D-Fructose 1,6-bisphosphate ⇌ Dihydroxyacetone phosphate + Glyceraldehyde 3-phosphate  (cytosol)
   Genes: WP_014078669.1

8. Triose-phosphate isomerase, EC 5.3.1.1
   Dihydroxyacetone phosphate ⇌ Glyceraldehyde 3-phosphate  (cytosol)
   Genes: WP_014079199.1

9. Glyceraldehyde-3-phosphate dehydrogenase, EC 1.2.1.59
   Glyceraldehyde 3-phosphate + NAD+ + Phosphate ⇌ 3-Phospho-D-glyceroyl phosphate + H+ + NADH  (cytosol)
   Genes: WP_014079197.1

10. Phosphoglycerate kinase, EC 2.7.2.3
   3-Phospho-D-glycerate + ATP ⇌ 3-Phospho-D-glyceroyl phosphate + ADP  (cytosol)
   Genes: WP_014079198.1

11. Fructose-bisphosphatase, EC 3.1.3.11
   D-Fructose 1,6-bisphosphate + H2O → D-Fructose 6-phosphate + Phosphate  (cytosol)
   Genes: WP_014079235.1

12. Glucose-6-phosphate isomerase, EC 5.3.1.9
   D-Glucose 6-phosphate ⇌ D-Fructose 6-phosphate  (cytosol)
   Genes: WP_014081056.1

13. Phosphoglycerate mutase, EC 5.4.2.12
   D-Glycerate 2-phosphate ⇌ 3-Phospho-D-glycerate  (cytosol)
   Genes: WP_014078696.1 or WP_014079201.1 or WP_014079957.1 or WP_014080007.1

14. Glucose-6-phosphate phosphatase, EC 3.1.3.9
   D-Glucose 6-phosphate + H2O → D-Glucose + Phosphate  (cytosol)
   Genes: WP_014078278.1

15. Hexokinase (D-glucose:ATP), EC 2.7.1.2
   ATP + D-Glucose → ADP + D-Glucose 6-phosphate + H+  (cytosol)
   Genes: WP_014080894.1 or WP_014080899.1

16. 1,4-alpha-glucan branching enzyme (glycogen -> bglycogen), EC 2.4.1.18
   Glycogen → Branching glycogen  (cytosol)
   Genes: WP_014081200.1

17. Glycogen phosphorylase, EC 2.4.1.1
   Branching glycogen + Phosphate → D-Glucose 1-phosphate  (cytosol)
   Genes: WP_014078966.1 or WP_014079021.1

18. Glucose-1-phosphate adenylyltransferase, EC 2.7.7.27
   ATP + D-Glucose 1-phosphate + H+ → ADPglucose + Diphosphate  (cytosol)
   Genes: WP_014080745.1 or WP_081468004.1

19. Glycogen synthase (ADPGlc), EC 2.4.1.21
   ADPglucose → ADP + Glycogen + H+  (cytosol)
   Genes: WP_014079886.1

20. Glycogen phosphorylase
   Glycogen + Phosphate → D-Glucose 1-phosphate  (cytosol)
   Genes: WP_014078966.1 or WP_014079021.1 or WP_014081200.1

Subsystem: Glycolysis / Gluconeogenesis